GCF_000203855.3_ASM20385v3_genomic (zimmmermann-kogadeeva-group/GEMsembler): menaquinol-6 biosynthesis
Organism: an organism or community that the file does not name
3 reactions and 1 gene.

reaction | equation | compartment | EC | gene rule | PMID
rxn04674_c0: rxn04674 | S-Adenosyl-L-methionine + Demethylphylloquinone → H+ + S-Adenosyl-homocysteine + Vitamin K1 | cytosol | 2.1.1.163 | NC_004567.2_3043598_3044275 | -
rxn08130_c0: S-adenosylmethione:2-demthylmenaquinole methyltransferase (menaquinone 8) | S-Adenosyl-L-methionine + 2-Demethylmenaquinol 8 → H+ + S-Adenosyl-homocysteine + Menaquinol 8 | cytosol | 2.1.1.163 | NC_004567.2_3043598_3044275 | -
rxn25456_c0: RXN-9220 | S-Adenosyl-L-methionine + 2-[(2E,6E,10E,14E,18E)-3,7,11,15,19,23-hexamethyltetracosa-2,6,10,14,18,22-hexaen-1-yl]naphthalene-1,4-diol → H+ + S-Adenosyl-homocysteine + Menaquinol6 | cytosol | 2.1.1.163 | NC_004567.2_3043598_3044275 | -